Lactobacillus salivarius strain NCIMB702343 (Tjmoutinho/Lactobacillus): Exchange and demand reactions
Organism: Ligilactobacillus salivarius
86 reactions.

Boundary reactions, extracellular, both ways: H+; L-methionine R-oxide; Pb; Glycine; L-alanylglycine; ala-L-Thr-L; ala-L-glu-L; Salicin; Cd2+; GLUM; D-Fructose; H2O; L-Glutamate; Na+; Cu2+; Glycerol-3-phosphate; D-Mannitol; Cys-Gly; NH3; Maltose; Glycerol; Gly-Met; Phosphate; L-Methionine; Zn2+; ala-L-asp-L; Sucrose; Dulcose; Gly-Phe; D-Serine; L-Serine; D-Methionine; N-Acetyl-D-glucosamine; Gly-Cys; Ursin; XAN; Gly-Gln; Riboflavin; Sorbitol; D-Alanine; Mg; L-Malate; D-Mannose; L-Lysine; Gly-Tyr; fe3; Mn2+; Co2+; L-Methionine S-oxide; Cl-; 2-Oxoglutarate; Hg2+; Ala-Leu; gly-asp-L; D-Glucose; TRHL; HYXN; gly-pro-L; Gly-Leu; BIOT; O2; gly-glu-L; Ala-Gln; Uracil; met-L-ala-L; gly-asn-L; K+; Ala-His; CELB; CO2; Folate; CoA; ocdca; L-Isoleucine; Ca2+; Spermidine; Sulfate; Heme; Guanosine; NADP; L-Valine; Menaquinone 7; Thiamin; L-Tryptophan; Lanosterol.
Boundary reactions, cytosol, both ways: Biomass.